One subsystem of AGORA2 Alistipes indistinctus ERR2221377, a genome-scale metabolic model of Alistipes indistinctus ERR2221377, version 2.01: 5 reactions and 6 genes.

reaction | equation | compartment | EC | gene rule | PMID
8-amino-7-oxononanoate synthase | L-alanine + H+ + Pimeloyl-CoA ⇌ 8-Amino-7-oxononanoate + CO2 + CoA | cytosol | 2.3.1.47 | ERR2221377.contigs.RAST.CDS.2265 | -
adenosylmethionine-8-amino-7-oxononanoate transaminase | 8-Amino-7-oxononanoate + S-Adenosyl-L-methionine ⇌ S-Adenosyl-4-methylthio-2-oxobutanoate + 7,8-Diaminononanoate | cytosol | 2.6.1.62 | ERR2221377.contigs.RAST.CDS.1735 | -
dethiobiotin synthase | ATP + CO2 + 7,8-Diaminononanoate → ADP + Dethiobiotin + 3 H+ + phosphate | cytosol | 6.3.3.3 | ERR2221377.contigs.RAST.CDS.2371 | -
Biotin synthase | S-Adenosyl-L-methionine + Dethiobiotin + Sulfur → Biotin + 5-Deoxyadenosine + H+ + L-methionine | cytosol | 2.8.1.6 | ERR2221377.contigs.RAST.CDS.2370 | -
biotin-carboxyl-carrier-protein:carbon-dioxide ligase (ADP-forming) | Holocarboxylase (biotin covalent bound to Lys residue of apoC) + ATP + Bicarbonate → ADP + Carboxybiotin-carboxyl-carrier protein + H+ + phosphate | cytosol | - | ERR2221377.contigs.RAST.CDS.102 and unknown genes and ERR2221377.contigs.RAST.CDS.103 | -

Subsystem: Biotin metabolism